Path2Models BMID000000140690: Aminoacyl-tRNA biosynthesis
Organism: Planctomyces limnophilus (strain ATCC 43296 / DSM 3776 / IFAM 1008 / 290)
24 reactions and 27 genes.
The model assigns no subsystems; reactions are grouped by the KEGG pathway of their KEGG reaction, so a group may be only a fragment of its pathway. Arrows are two-way because the pipeline did not curate directions.

- (6S)-5,6,7,8-tetrahydrofolate + N-formylmethionyl-tRNA(fMet) <=> 10-formyltetrahydrofolate(2-) + Met-tRNA(Met) in the intracellular. 10-Formyltetrahydrofolate:L-methionyl-tRNA N-formyltransferase (EC 2.1.2.9), encoded by Plim_2729. KEGG R03940.
- H(+) + diphosphate(3-) + AMP + Met-tRNA(Met) <=> ATP + L-methionine zwitterion + tRNA(Met) in the intracellular. L-Methionine:tRNAMet ligase (AMP-forming) (EC 6.1.1.10), encoded by Plim_1132. KEGG R03659.
- H(+) + ATP + L-cysteine zwitterion + tRNA(Cys) <=> diphosphate(3-) + AMP + L-cysteinyl-tRNA(Cys) in the intracellular. L-Cysteine:tRNA(Cys) ligase (AMP-forming) (EC 6.1.1.16), encoded by Plim_2442. KEGG R03650.
- ATP + L-glutamate + tRNA(Glu) <=> diphosphate(3-) + AMP + L-glutamyl-tRNA(Glu) in the intracellular. L-glutamate:tRNA(Glu) ligase (AMP-forming) (EC 6.1.1.17, 6.1.1.24), encoded by Plim_2659 or Plim_3343. KEGG R05578.
- H2O + ATP + L-glutamine zwitterion + L-glutamyl-tRNA(Glu) <=> 2 H(+) + ADP + L-glutamate + Gln-tRNA(Gln) + phosphate in the intracellular. Glu-tRNA(Gln):L-glutamine amido-ligase(ADP-forming) (EC 6.3.5.7), encoded by Plim_2280 or Plim_2281 or Plim_2282. KEGG R03905.
- H(+) + diphosphate(3-) + AMP + Gln-tRNA(Gln) <=> ATP + L-glutamine zwitterion + tRNA(Gln) in the intracellular. L-Glutamine:tRNA(Gln) ligase (AMP-forming) (EC 6.1.1.18), encoded by Plim_3486. KEGG R03652.
- H2O + ATP + L-glutamine zwitterion + L-aspartyl-tRNA(Asn) <=> 2 H(+) + ADP + L-glutamate + Asn-tRNA(Asn) + phosphate in the intracellular. Asp-tRNA(Asn):L-glutamine amido-ligase (ADP-forming) (EC 6.3.5.6), encoded by Plim_2280 or Plim_2281 or Plim_2282. KEGG R04212.
- H(+) + diphosphate(3-) + AMP + Asn-tRNA(Asn) <=> L-asparagine zwitterion + ATP + tRNA(Asn) in the intracellular. L-Asparagine:tRNA(Asn) ligase (AMP-forming) (EC 6.1.1.22), encoded by Plim_3465. KEGG R03648.
- H(+) + diphosphate(3-) + AMP + L-isoleucyl-tRNA(Ile) <=> L-isoleucine zwitterion + ATP + tRNA(Ile) in the intracellular. L-Isoleucine:tRNA(Ile) ligase (AMP-forming) (EC 6.1.1.5), encoded by Plim_2426. KEGG R03656.
- H(+) + diphosphate(3-) + AMP + L-histidyl-tRNA(His) <=> L-histidine zwitterion + ATP + tRNA(His) in the intracellular. L-Histidine:tRNA(His) ligase (AMP-forming) (EC 6.1.1.21), encoded by Plim_0025. KEGG R03655.
- H(+) + diphosphate(3-) + AMP + L-phenylalanyl-tRNA(Phe) <=> ATP + tRNA(Phe) + L-phenylalanine in the intracellular. L-Phenylalanine:tRNA(Ala) ligase (AMP-forming) (EC 6.1.1.20), encoded by Plim_2262 or Plim_2505. KEGG R03660.
- 2 H(+) + diphosphate(3-) + AMP + Arg-tRNA(Arg) <=> ATP + L-argininium(1+) + tRNA(Arg) in the intracellular. L-Arginine:tRNA(Arg) ligase (AMP-forming) (EC 6.1.1.19), encoded by Plim_1338. KEGG R03646.
- H(+) + diphosphate(3-) + AMP + glycyl-tRNA(Gly) <=> glycine + ATP + tRNA(Gly) in the intracellular. glycine:tRNA(Gly) ligase (AMP-forming) (EC 6.1.1.14), encoded by Plim_1654. KEGG R03654.
- ATP + L-aspartate(1-) + tRNA(Asp) <=> diphosphate(3-) + AMP + L-aspartyl-tRNA(Asn) in the intracellular. L-Aspartate:tRNA(Asp) ligase (AMP-forming) (EC 6.1.1.12, 6.1.1.23), encoded by Plim_3302. KEGG R05577.
- H(+) + diphosphate(3-) + AMP + L-seryl-tRNA(Ser) <=> ATP + L-serine + tRNA(Ser) in the intracellular. L-Serine:tRNA(Ser) ligase (AMP-forming) (EC 6.1.1.11), encoded by Plim_0842. KEGG R03662.
- H(+) + ATP + L-serine + tRNA(Sec) <=> diphosphate(3-) + AMP + L-seryl-tRNA(Sec) in the intracellular. L-serine:tRNASec ligase (AMP-forming) (EC 6.1.1.11), encoded by Plim_0842. KEGG R08218.
- H(+) + diphosphate(3-) + AMP + L-valyl-tRNA(Val) <=> L-valine zwitterion + ATP + tRNA(Val) in the intracellular. L-Valine:tRNAVal ligase (AMP-forming) (EC 6.1.1.9), encoded by Plim_2069. KEGG R03665.
- H(+) + diphosphate(3-) + AMP + Ala-tRNA(Ala) <=> ATP + L-alanine zwitterion + tRNA(Ala) in the intracellular. L-Alanine:tRNA(Ala) ligase (AMP-forming) (EC 6.1.1.7), encoded by Plim_2551. KEGG R03038.
- H(+) + ATP + L-lysinium(1+) + MNXM95609 <=> diphosphate(3-) + AMP + L-lysyl-tRNA(Lys) in the intracellular. L-Lysine:tRNALys ligase (AMP-forming) (EC 6.1.1.6), encoded by Plim_0597 or Plim_0837. KEGG R03658.
- H(+) + diphosphate(3-) + AMP + Leu-tRNA(Leu) <=> L-leucine zwitterion + ATP + tRNA(Leu) in the intracellular. L-Leucine:tRNA(Leu) ligase (AMP-forming) (EC 6.1.1.4), encoded by Plim_3733. KEGG R03657.
- H(+) + diphosphate(3-) + AMP + L-threonyl-tRNA(Thr) <=> L-threonine zwitterion + ATP + tRNA(Thr) in the intracellular. L-Threonine:tRNA(Thr) ligase (AMP-forming) (EC 6.1.1.3), encoded by Plim_4204. KEGG R03663.
- H(+) + diphosphate(3-) + AMP + L-tryptophyl-tRNA(Trp) <=> ATP + tRNA(Trp) + L-tryptophan zwitterion in the intracellular. L-Tryptophan -tRNA(Trp) ligase (AMP-forming) (EC 6.1.1.2), encoded by Plim_0771. KEGG R03664.
- H(+) + diphosphate(3-) + AMP + L-tyrosyl-tRNA(Tyr) <=> ATP + L-tyrosine zwitterion + tRNA(Tyr) in the intracellular. L-Tyrosine:tRNA(Tyr) ligase (AMP-forming) (EC 6.1.1.1), encoded by Plim_2197. KEGG R02918.
- H(+) + diphosphate(3-) + AMP + L-prolyl-tRNA(Pro) <=> L-proline + ATP + tRNA(Pro) in the intracellular. L-proline:tRNA(Pro) ligase (AMP-forming) (EC 6.1.1.15), encoded by Plim_2498. KEGG R03661.